# Cardiolipin Biosynthesis CL(18:1(9Z)/22:6(4Z,7Z,10Z,13Z,16Z,19Z)/20:2(11Z,14Z)/14:0) (PW299480)

Organism: Mus musculus
Category: Metabolic
Propagated by homology from PW218025

## Description
Cardiolipin (CL) is an important component of the inner mitochondrial membrane where it constitutes about 20% of the total lipid composition. It is essential for the optimal function of numerous enzymes that are involved in mitochondrial energy metabolism (Wikipedia). Cardiolipin biosynthesis occurs mainly in the mitochondria, but there also exists an alternative synthesis route for CDP-diacylglycerol that takes place in the endoplasmic reticulum. This second route may supplement this pathway. All membrane-localized enzymes are coloured dark green in the image. First, dihydroxyacetone phosphate (or glycerone phosphate) from glycolysis is used by the cytosolic enzyme glycerol-3-phosphate dehydrogenase [NAD(+)] to synthesize sn-glycerol 3-phosphate. Second, the mitochondrial outer membrane enzyme glycerol-3-phosphate acyltransferase esterifies an acyl-group to the sn-1 position of sn-glycerol 3-phosphate to form 1-acyl-sn-glycerol 3-phosphate (lysophosphatidic acid or LPA). Third, the enzyme 1-acyl-sn-glycerol-3-phosphate acyltransferase converts LPA into phosphatidic acid (PA or 1,2-diacyl-sn-glycerol 3-phosphate) by esterifying an acyl-group to the sn-2 position of the glycerol backbone. PA is then transferred to the inner mitochondrial membrane to continue cardiolipin synthesis. Fourth, magnesium-dependent phosphatidate cytidylyltransferase catalyzes the conversion of PA into CDP-diacylglycerol. Fifth, CDP-diacylglycerol--glycerol-3-phosphate 3-phosphatidyltransferase synthesizes phosphatidylglycerophosphate (PGP). Sixth, phosphatidylglycerophosphatase and protein-tyrosine phosphatase dephosphorylates PGP to form phosphatidylglycerol (PG). Last, cardiolipin synthase catalyzes the synthesis of cardiolipin by transferring a phosphatidyl group from a second CDP-diacylglycerol to PG. It requires a divalent metal cation cofactor.

## Reactions among these elements
1. Dihydroxyacetone phosphate + NADH => Glycerol 3-phosphate + NAD; enzyme: Glycerol-3-phosphate dehydrogenase [NAD(+)], cytoplasmic (Gpd1)
2. Oleoyl-CoA + Glycerol 3-phosphate => Coenzyme A + LysoPA(18:1(9Z)/0:0); enzyme: Glycerol-3-phosphate acyltransferase (Gpam), glycerol-3-phosphate acyltransferase
3. LysoPA(18:1(9Z)/0:0) + Docosahexaenoyl-CoA => PA(18:1(9Z)/22:6(4Z,7Z,10Z,13Z,16Z,19Z)) + Coenzyme A; enzyme: 1-Acyl-sn-glycerol-3-phosphate acyltransferase epsilon (Agpat5)
4. Cytidine triphosphate + PA(18:1(9Z)/22:6(4Z,7Z,10Z,13Z,16Z,19Z)) => Pyrophosphate + CDP-DG(18:1(9Z)/22:6(4Z,7Z,10Z,13Z,16Z,19Z)); enzyme: Phosphatidate cytidylyltransferase 2 (Cds2)
5. CDP-DG(18:1(9Z)/22:6(4Z,7Z,10Z,13Z,16Z,19Z)) + Glycerol 3-phosphate => PGP(18:1(9Z)/22:6(4Z,7Z,10Z,13Z,16Z,19Z)) + Cytidine monophosphate; enzyme: CDP-diacylglycerol--glycerol-3-phosphate 3-phosphatidyltransferase, mitochondrial (Pgs1)

## Proteins
Glycerol-3-phosphate dehydrogenase [NAD(+)], cytoplasmic (Gpd1, P13707); Glycerol-3-phosphate dehydrogenase [NAD(+)], cytoplasmic (Gpd1, Q5DTS5); 1-Acyl-sn-glycerol-3-phosphate acyltransferase epsilon (Agpat5, Q9D1E8); 1-acyl-sn-glycerol-3-phosphate acyltransferase epsilon (Agpat5, Q8CGN6); Phosphatidate cytidylyltransferase 2 (Cds2, Q99L43); Phosphatidate cytidylyltransferase 2 (Cds2, Q6NSU1); CDP-diacylglycerol--glycerol-3-phosphate 3-phosphatidyltransferase, mitochondrial (Pgs1, Q8BHF7); CDP-diacylglycerol--glycerol-3-phosphate 3-phosphatidyltransferase, mitochondrial (Pgs1, Q8R4R7); Phosphatidylglycerophosphatase and protein-tyrosine phosphatase 1 (Ptpmt1, Q66GT5); Phosphatidylglycerophosphatase and protein-tyrosine phosphatase 1 (Ptpmt1, Q9D622); Glycerol-3-phosphate acyltransferase; Cardiolipin synthase

## Genes in the diagram
Gpam, Crls1

## Metabolites
CDP-DG(18:1(9Z)/22:6(4Z,7Z,10Z,13Z,16Z,19Z)); Coenzyme A; Cytidine monophosphate; Cytidine triphosphate; Dihydroxyacetone phosphate; Docosahexaenoyl-CoA; Glycerol 3-phosphate; Hydrogen Ion; LysoPA(18:1(9Z)/0:0); NAD; NADH; Oleoyl-CoA; PA(18:1(9Z)/22:6(4Z,7Z,10Z,13Z,16Z,19Z)); PG(16:0/16:0); PGP(18:1(9Z)/22:6(4Z,7Z,10Z,13Z,16Z,19Z)); Phosphate; Pyrophosphate; Water